182082.4 (emmamglass/Bacterial_Pathogens_GENRE_Database): Phenylalanine, tyrosine and tryptophan biosynthesis
Organism: Chlamydia pneumoniae TW-183
10 reactions and 8 genes.
The model file names no subsystems; reactions are grouped by the subsystem or pathway that their identifiers have in BiGG, VMH, KEGG or MetaCyc, so a group may be only a fragment of its pathway.
The model names genes by KEGG entries, such as cpt:CpB1075. These are probably homologs, not this organism's own genes.

1. Shikimate 5-Dehydrogenase (rxn27110_c), EC 1.1.1.25, 1.1.1.282
   Shikimate + NADP ⇌ NADPH + H+ + 3-Dehydroshikimate  (cytosol)
   Genes: cpt:CpB1075

2. 3-DEHYDROQUINATE-DEHYDRATASE-RXN (rxn30580_c), EC 4.2.1.10
   5-Dehydroquinate ⇌ 3-Dehydroshikimate + H2O  (cytosol)
   Genes: cpt:CpB1075

3. ANPRT (rxn38274_c), EC 2.4.2.18
   Anthranilate + PRPP → N-5-phosphoribosyl-anthranilate + PPi + H+  (cytosol)
   Genes: daa:AKL17_1428

4. Dahpsyn-Rxn.N (rxn38069_c), EC 2.5.1.54, 4.1.2.15
   D-Erythrose4-phosphate + H2O + Phosphoenolpyruvate → DAHP + Phosphate  (cytosol)
   Genes: cpn:CPn0484

5. 3-Dehydroquinate-Synthase-Rxn.D (rxn32559_c), EC 4.2.3.4
   DAHP → Phosphate + 5-Dehydroquinate  (cytosol)
   Genes: cpn:CPn1036

6. ATP:shikimate 3-phosphotransferase (rxn38710_c), EC 2.7.1.71
   ATP + Shikimate ⇌ 3-phosphoshikimate + ADP + H+  (cytosol)
   Genes: cpn:CPn1038

7. 3-Phosphoshikimate 1-Carboxyvinyltransferase (rxn33166_c), EC 2.5.1.19
   Phosphoenolpyruvate + 3-phosphoshikimate → 5-O--1-Carboxyvinyl-3-phosphoshikimate + Phosphate  (cytosol)
   Genes: cpn:CPn1039

8. Chorismate Synthase (rxn32460_c), EC 4.2.3.5
   5-O--1-Carboxyvinyl-3-phosphoshikimate → Chorismate + Phosphate  (cytosol)
   Genes: cpn:CPn1037

9. L-Arogenate hydro-lyase (decarboxylating) (rxn19253_c), EC 4.2.1.51, 4.2.1.91
   Pretyrosine + H+ → H2O + CO2 + L-Phenylalanine  (cytosol)
   Genes: pap:PSPA7_1651

10. Prephenate Dehydratase (rxn33346_c), EC 4.2.1.51, 4.2.1.91
   Prephenate + H+ → H2O + CO2 + Phenylpyruvate  (cytosol)
   Genes: pap:PSPA7_1651

Genes: cpt:CpB1075, daa:AKL17_1428, cpn:CPn0484, cpn:CPn1038, pap:PSPA7_1651, cpn:CPn1039, cpn:CPn1036, cpn:CPn1037